Cysteine and methionine metabolism in Actinomyces timonensis DSM 23838
Subsystem of 521393.3 (emmamglass/ProbioticsAndWomensHealth), a genome-scale metabolic model of Actinomyces timonensis DSM 23838. It holds 27 reactions and 27 genes.
The model file names no subsystems; reactions are grouped by the subsystem or pathway that their identifiers have in BiGG, VMH, KEGG or MetaCyc, so a group may be only a fragment of its pathway.
Gene identifiers with a prefix, such as acto:C3V41_09505, appear to be sequence matches in KEGG and can belong to other species.

reaction | equation | compartment | EC | gene rule | PMID
L-Serine hydro-lyase (deaminating) | L-Serine ⇌ Dehydroalanine + H2O | cytosol | 4.3.1.17 | acto:C3V41_09505 | -
Serine Acetyltransferase | Acetyl-CoA + L-Serine ⇌ CoA + O-Acetyl-L-serine | cytosol | 2.3.1.30 | vei:Veis_4712 or nge:Natgr_1764 or actp:B6G06_02255 | -
Cysteine Synthase | H2S + O-Acetyl-L-serine → Acetate + L-Cysteine | cytosol | 2.5.1.47, 2.5.1.65 | actc:CHIBA101_1800 | -
CGT | Mercaptopyruvate + L-Glutamate ⇌ L-Cysteine + 2-Oxoglutarate | cytosol | 2.6.1.1, 2.6.1.3 | mhd:Marky_0033 or actp:B6G06_01870 | -
L-Cysteate:2-oxoglutarate aminotransferase | L-Cysteate + 2-Oxoglutarate ⇌ 3-Sulfopyruvate + L-Glutamate | cytosol | 2.6.1.1 | mhd:Marky_0033 or actp:B6G06_01870 | -
3-Sulfino-L-Alanine:2-Oxoglutarate Aminotransferase | 3-Sulfinoalanine + 2-Oxoglutarate ⇌ 3-Sulfinopyruvate + L-Glutamate | cytosol | 2.6.1.1 | mhd:Marky_0033 or actp:B6G06_01870 | -
(R)-2-hydroxyacid:NAD+ oxidoreductase | (2R)-3-Sulfolactate + NAD ⇌ NADH + H+ + 3-Sulfopyruvate | cytosol | 1.1.1.272, 1.1.1.337 | actc:CHIBA101_0785 | -
L-Cysteine Hydrogen-Sulfide-Lyase (Deaminating; Pyruvate-Forming) | H2O + L-Cysteine → NH3 + Pyruvate + H+ + H2S | cytosol | 4.1.99.1, 4.4.1.1, 4.4.1.28 | actc:CHIBA101_1622 or tez:BKM78_06195 | -
L-Cystine L-Cysteine-Lyase (Deaminating) | L-Cystine + H2O ⇌ Thiocysteine + NH3 + Pyruvate | cytosol | 4.4.1.1, 4.4.1.8 | actc:CHIBA101_1622 or tez:BKM78_06195 | -
O-Acetyl-L-Homoserine:Hydrogen Sulfide S-(3-Amino-3-Carboxypropyl)Transferase | H2S + O-Acetyl-L-homoserine → Acetate + Homocysteine | cytosol | 2.5.1.49, 4.2.99.10 | actp:B6G06_01525 | -
S-Adenosyl-L-methionine:L-homocysteine S-methyltransferase | Homocysteine + S-Adenosyl-L-methionine → L-Methionine + S-Adenosyl-homocysteine + H+ | cytosol | 2.1.1.10 | aos:AXE84_00505 | -
DNA (cytosine-5-)-methyltransferase | DNA cytosine + S-Adenosyl-L-methionine ⇌ DNA 5-methylcytosine + S-Adenosyl-homocysteine + H+ | cytosol | 2.1.1.37 | soo:FBF35_07340 or dsw:QR90_05065 or cva:CVAR_2693 or amij:EQM06_00700 or actc:CHIBA101_0324 | -
S-Adenosyl-L-homocysteine homocysteinylribohydrolase | H2O + S-Adenosyl-homocysteine ⇌ S-Ribosylhomocysteine + Adenine | cytosol | 3.2.2.9 | actc:CHIBA101_2356 | -
5'-methylthioadenosine nucleosidase | 5-Methylthioadenosine + H2O ⇌ 5-Methylthio-D-ribose + Adenine | cytosol | 3.2.2.16, 3.2.2.9 | actc:CHIBA101_2356 | -
S-(5-deoxy-D-ribos-5-yl)-L-homocysteine homocysteine-lyase[(4S)-4,5-dihydroxypentan-2,3-dione-forming] | S-Ribosylhomocysteine → N-(3-Oxododecanoyl)homoserine lactone + Homocysteine | cytosol | 4.4.1.21 | actc:CHIBA101_2354 | -
5-Methyltetrahydropteroyltriglutamate---Homocysteine S-Methyltransferase | 5-Methyltetrahydropteroyltri-L-glutamate + Homocysteine → Tetrahydropteroyltri-L-glutamate + L-Methionine | cytosol | 2.1.1.14 | ard:AXF14_09270 or actc:CHIBA101_0295 | -
Methionine Adenosyltransferase | H2O + ATP + L-Methionine → Phosphate + PPi + S-Adenosyl-L-methionine + H+ | cytosol | 2.5.1.6 | actp:B6G06_04355 | -
L-methionine:oxidized-thioredoxin S-oxidoreductase | H2O + L-Methionine + trdox ⇌ L-Methionine S-oxide + trdrd | cytosol | 1.8.4.13, 1.8.4.14 | pue:FV140_08260 | -
O-Acetyl-L-Homoserine Succinate-Lyase (Adding Cysteine) | O-Acetyl-L-homoserine + L-Cysteine → Acetate + H+ + Cystathionine | cytosol | 2.5.1.48 | actc:CHIBA101_0102 | -
O-Succinylhomoserine (Thiol)-Lyase | L-Cysteine + O-Succinyl-L-homoserine → Succinate + H+ + (2R)-2-azaniumyl-4-{[(2R)-2-azaniumyl-2-carboxylatoethyl]sulfanyl}butanoate | cytosol | 2.5.1.48, 4.2.99.9 | actc:CHIBA101_0102 | -
Beta-cystathionase | (2R)-2-azaniumyl-4-{[(2R)-2-azaniumyl-2-carboxylatoethyl]sulfanyl}butanoate + H2O → NH3 + Pyruvate + Homocysteine | cytosol | 4.4.1.8 | actc:CHIBA101_1622 or tez:BKM78_06195 | -
3-Mercaptolactate:NAD+ oxidoreductase | 3-Mercaptolactate + NAD ⇌ NADH + H+ + Mercaptopyruvate | cytosol | 1.1.1.27 | actc:CHIBA101_1581 | -
Homoserine O-Succinyltransferase | Succinyl-CoA + L-Homoserine → CoA + O-Succinyl-L-homoserine | cytosol | 2.3.1.46 | actp:B6G06_01520 | -
METBALT-RXN | O-Succinyl-L-homoserine + H2O → Succinate + NH3 + H+ + 2-Oxobutyrate | cytosol | 2.5.1.48, 4.3.1.- | actc:CHIBA101_0102 | -
Acetyl-CoA:L-homoserine O-acetyltransferase | Acetyl-CoA + L-Homoserine → CoA + O-Acetyl-L-homoserine | cytosol | 2.3.1.31 | actp:B6G06_01520 | -
Putrescine Aminopropyltransferase | S-Adenosylmethioninamine + Putrescine ⇌ H+ + 5-Methylthioadenosine + Spermidine | cytosol | 2.5.1.16 | tee:Tel_05210 | -
S-Adenosylmethioninamine:Spermidine 3-Aminopropyltransferase | Spermine + H+ + 5-Methylthioadenosine ⇌ Spermidine + S-Adenosylmethioninamine | cytosol | 2.5.1.16, 2.5.1.22 | tee:Tel_05210 | -

Genes: mhd:Marky_0033, actp:B6G06_01870, acto:C3V41_09505, aos:AXE84_00505, soo:FBF35_07340, dsw:QR90_05065, cva:CVAR_2693, amij:EQM06_00700, actc:CHIBA101_0324, actc:CHIBA101_1800, vei:Veis_4712, nge:Natgr_1764, actp:B6G06_02255, actc:CHIBA101_1622, tez:BKM78_06195, actc:CHIBA101_0102, actc:CHIBA101_2356, actp:B6G06_04355, ard:AXF14_09270, actc:CHIBA101_0295, actc:CHIBA101_1581, pue:FV140_08260, tee:Tel_05210, actc:CHIBA101_2354, actc:CHIBA101_0785, actp:B6G06_01525, actp:B6G06_01520